AGORA2 Vibrio mimicus VM573: Glycine, serine, alanine, and threonine metabolism
Organism: Vibrio mimicus VM573
24 reactions and 50 genes.

- O-Acetyl-L-serine + Pyrazole ⇌ Acetate + beta-Pyrazol-1-ylalanine + H+ in the cytosol. O3-acetyl-L-serine:pyrazole 1-(2-amino-2-carboxyethyl)transferase, encoded by kdsA.
- L-aspartate + ATP → 4-Phospho-L-aspartate + ADP in the cytosol. aspartate kinase, irreversible, encoded by (VMD_RS15325 or VMD_RS01765 or VMD_RS00915 or VMD_RS13160) or (WP_001281569.1 or VMD_RS15145).
- L-Aspartate 4-semialdehyde + NADP+ + phosphate ⇌ 4-Phospho-L-aspartate + H+ + NADPH in the cytosol. aspartate-semialdehyde dehydrogenase (EC 1.2.1.11), encoded by (asd or VMD_RS12005 or VMD_RS11655 or DYA86_RS06820) or (asd or VMD_RS12005 or DYA86_RS06820 or VMD_RS11655).
- Choline sulfate + H2O → Choline + H+ + sulfate in the cytosol. Choline sulfate sulfohydrolase (EC 3.1.6.6), encoded by VMD_RS10570 or VMD_RS02460.
- Choline + NAD+ → betaine aldehyde + H+ + NADH in the cytosol. choline dehydrogenase (EC 1.1.1.-, 1.1.1.1), encoded by WP_000383609.1 or yiaY or VMD_RS11640 or WP_000486148.1 or VMD_RS04850.
- O2 + D-proline → 1-pyrroline-2-carboxylate + Hydrogen peroxide + H+ in the cytosol. pro-D[c]:oxygen oxidoreductase (deaminating) (EC 1.4.3.3), encoded by WP_000164627.1.
- L-homoserine + NAD+ ⇌ L-Aspartate 4-semialdehyde + H+ + NADH in the cytosol. homoserine dehydrogenase (NADH) (EC 1.1.1.3), encoded by (VMD_RS13160 or VMD_RS15325) or (VMD_RS15325 or VMD_RS13160).
- L-homoserine + NADP+ ⇌ L-Aspartate 4-semialdehyde + H+ + NADPH in the cytosol. homoserine dehydrogenase (NADPH) (EC 1.1.1.3), encoded by (VMD_RS13160 or VMD_RS15325) or (VMD_RS13160 or VMD_RS15325).
- ATP + L-homoserine → ADP + H+ + O-phosphonato-L-homoserine(2-) in the cytosol. homoserine kinase (EC 2.7.1.39), encoded by VMD_RS13155 or WP_000118021.1.
- H2O + O-phosphonato-L-homoserine(2-) → phosphate + L-threonine in the cytosol. Threonine Synthase (EC 4.2.3.1), encoded by WP_000780989.1 or VMD_RS13150.
- L-threonine → Acetaldehyde + Glycine in the cytosol. Threonine aldolase, encoded by VMD_RS16230.
- Glycine + H+ + Lipoylprotein → S-Aminomethyldihydrolipoylprotein + CO2 in the cytosol. glycine-cleavage complex (EC 1.4.4.2), encoded by VMD_RS02525.
- S-Aminomethyldihydrolipoylprotein + 5,6,7,8-Tetrahydrofolate → Dihydrolipolprotein + 5,10-Methylenetetrahydrofolate + Ammonium in the cytosol. glycine cleavage complex (EC 2.1.2.10), encoded by (VMD_RS02530 and unknown gene) or (WP_000836544.1 or VMD_RS12575 or DYA86_RS02565).
- Dihydrolipolprotein + NAD+ → H+ + Lipoylprotein + NADH in the cytosol. glycine-cleavage complex (EC 1.8.1.4), encoded by (WP_001080397.1 or VMD_RS15125) or (VMD_RS02530 and VMD_RS02525) or (unknown gene and VMD_RS02530 and unknown gene).
- Acetyl-CoA + Glycine ⇌ L-2-amino-3-oxobutanoic acid + CoA in the cytosol. glycine C-acetyltransferase (EC 2.3.1.29), encoded by VMD_RS05240.
- NAD+ + L-threonine → L-2-amino-3-oxobutanoic acid + H+ + NADH in the cytosol. L-threonine dehydrogenase (EC 1.1.1.103), encoded by (WP_000692622.1 or VMD_RS05235) or (WP_000692622.1 or VMD_RS05235).
- L-threonine → 2-Oxobutanoate + Ammonium in the cytosol. L-Threonine Deaminase (EC 4.3.1.19), encoded by VMD_RS03485.
- H2O + H+ + O-Carbamoyl-L-serine ⇌ CO2 + 2 Ammonium + Pyruvate in the cytosol. O-carbamoyl-L-serine ammonia-lyase (decarboxylating; pyruvate-forming), encoded by DYA86_RS02970.
- Pyruvate + L-serine ⇌ L-alanine + 3-hydroxypyruvate in the cytosol. serine-pyruvate aminotransferase (EC 2.6.1.51), encoded by VMD_RS01760 and VMD_RS01760.
- H+ + 3-hydroxypyruvate + NADH ⇌ D-glycerate + NAD+ in the cytosol. glycerate dehydrogenase (EC 1.1.1.29), encoded by WP_000056869.1 or VMD_RS04270.
- 3-Phospho-D-glycerate + NAD+ ⇌ 3-phosphonatooxypyruvate(3-) + H+ + NADH in the cytosol. 3-Phospho-D-glycerateNAD+ 2-oxidoreductase (EC 1.1.1.95), encoded by VMD_RS06285 or serA or VMD_RS13910 or VMD_RS14455.
- 3-phosphonatooxypyruvate(3-) + L-glutamate → 2-Oxoglutarate + O-Phospho-L-serine in the cytosol. Phosphoserine Transaminase (EC 2.6.1.52), encoded by VMD_RS09490.
- H2O + O-Phospho-L-serine → phosphate + L-serine in the cytosol. Phosphoserine Phosphatase (L-Serine) (EC 3.1.3.3), encoded by VMD_RS13080 or WP_000339694.1.
- L-serine + 5,6,7,8-Tetrahydrofolate → Glycine + H2O + 5,10-Methylenetetrahydrofolate in the cytosol. glycine hydroxymethyltransferase, encoded by VMD_RS08200 or WP_000993301.1 or VMD_RS02535 or WP_000919126.1.